Path2Models BMID000000142326: Arginine and proline metabolism
Organism: Natronococcus occultus SP4
29 reactions and 40 genes.
The model assigns no subsystems; reactions are grouped by the KEGG pathway of their KEGG reaction, so a group may be only a fragment of its pathway. Arrows are two-way because the pipeline did not curate directions.

1. 2-(Nomega-L-arginino)succinate arginine-lyase (fumarate-forming) (MNXR782_i), EC 4.3.2.1
   L-argininium(1+) + fumarate(2-) <=> (N(omega)-L-arginino)succinate(1-)  (intracellular)
   Genes: argH

2. L-Citrulline:L-aspartate ligase (AMP-forming) (MNXR783_i), EC 6.3.4.5
   H(+) + diphosphate(3-) + AMP + (N(omega)-L-arginino)succinate(1-) <=> L-citrulline zwitterion + ATP + L-aspartate(1-)  (intracellular)
   Genes: NATOC_RS00695

3. Carbamoyl-phosphate:L-ornithine carbamoyltransferase (MNXR3940_i), EC 2.1.3.3
   H(+) + L-citrulline zwitterion + phosphate <=> L-ornithinium(1+) + carbamoyl phosphate(2-)  (intracellular)
   Genes: argF

4. L-Arginine amidinohydrolase (MNXR780_i), EC 3.5.3.1
   H2O + L-argininium(1+) <=> L-ornithinium(1+) + urea  (intracellular)
   Genes: rocF

5. N2-Acetyl-L-ornithine amidohydrolase (MNXR437_i), EC 3.5.1.14, 3.5.1.16
   H2O + N(2)-acetyl-L-ornithine zwitterion <=> L-ornithinium(1+) + acetate  (intracellular)
   Genes: NATOC_RS00080 or NATOC_RS00100 or NATOC_RS03695 or NATOC_RS11500 or NATOC_RS14810

6. L-ornithine ammonia-lyase (cyclizing; L-proline-forming) (MNXR3985_i), EC 4.3.1.12
   L-ornithinium(1+) <=> L-proline + NH4(+)  (intracellular)
   Genes: NATOC_RS07780 or NATOC_RS12075 or NATOC_RS17280

7. Urea amidohydrolase (MNXR5297_i), EC 3.5.1.5
   2 H(+) + urea + H2O <=> CO(2) + 2 NH4(+)  (intracellular)
   Genes: NATOC_RS07070 or ureC or NATOC_RS07080

8. L-arginine carboxy-lyase (agmatine-forming) (MNXR778_i), EC 4.1.1.19
   H(+) + L-argininium(1+) <=> CO(2) + agmatinium(2+)  (intracellular)
   Genes: NATOC_RS11780

9. Agmatine amidinohydrolase (MNXR558_i), EC 3.5.3.11
   H2O + agmatinium(2+) <=> urea + putrescine  (intracellular)
   Genes: speB

10. L-glutamate:NAD+ oxidoreductase (deaminating) (MNXR32818_i), EC 1.4.1.2, 1.4.1.3, 1.4.1.4
   H2O + NAD(+) + L-glutamate <=> H(+) + NADH(2-) + NH4(+) + 2-oxoglutarate  (intracellular)
   Genes: NATOC_RS04550 or gdhB or gdhB or NATOC_RS04790 or gltB or NATOC_RS17485 or NATOC_RS20165

11. L-Glutamate:NADP+ oxidoreductase (deaminating) (MNXR33333_i), EC 1.4.1.13, 1.4.1.2, 1.4.1.3, 1.4.1.4
   H2O + NADP(+) + L-glutamate <=> H(+) + NH4(+) + 2-oxoglutarate + NADPH  (intracellular)
   Genes: NATOC_RS04550 or gdhB or gdhB or NATOC_RS04790 or gltB or NATOC_RS17485 or NATOC_RS20165

12. N2-Acetyl-L-ornithine:2-oxoglutarate aminotransferase (MNXR30610_i), EC 2.6.1.11
   2-oxoglutarate + N(2)-acetyl-L-ornithine zwitterion <=> 2-acetamido-5-oxopentanoate + L-glutamate  (intracellular)
   Genes: NATOC_RS00725

13. N-acetyl-L-glutamate-5-semialdehyde:NADP+ 5-oxidoreductase (phosphrylating) (MNXR571_i), EC 1.2.1.38
   H(+) + N-acetyl-L-gamma-glutamyl phosphate(3-) + NADPH <=> 2-acetamido-5-oxopentanoate + NADP(+) + phosphate  (intracellular)
   Genes: argC

14. L-Proline:NADP+ 5-oxidoreductase (MNXR55820_i), EC 1.5.1.2
   2 H(+) + (S)-1-pyrroline-5-carboxylate + NADPH <=> L-proline + NADP(+)  (intracellular)
   Genes: NATOC_RS12595

15. L-proline:(acceptor) oxidoreductase (MNXR56693_i), EC 1.5.99.8
   H(+) + AH2 + (S)-1-pyrroline-5-carboxylate <=> L-proline + an oxidized electron acceptor  (intracellular)
   Genes: NATOC_RS12595

16. L-Proline:NAD+ 5-oxidoreductase (MNXR4062_i), EC 1.5.1.2, 1.5.99.8
   H(+) + H(+) + NADH(2-) + (S)-1-pyrroline-5-carboxylate <=> L-proline + NAD(+)  (intracellular)
   Genes: NATOC_RS12595

17. L-erythro-4-Hydroxyglutamate:NAD+ oxidoreductase (MNXR54919_i), EC 1.5.1.12, 1.5.99.8
   H2O + L-4-hydroxyglutamate semialdehyde + NAD(+) <=> 2 H(+) + NADH(2-) + 4-hydroxy-L-glutamate(1-)  (intracellular)
   Genes: NATOC_RS12595

18. L-erythro-4-hydroxyglutamate:2-oxoglutarate aminotransferase (MNXR59766_i), EC 2.6.1.1, 2.6.1.23
   2-oxoglutarate + 4-hydroxy-L-glutamate(1-) <=> L-glutamate + D-4-hydroxy-2-oxoglutarate  (intracellular)
   Genes: NATOC_RS04790 or NATOC_RS17485 or NATOC_RS20165

19. D-4-Hydroxy-2-oxoglutarate glyoxylate-lyase (MNXR56317_i), EC 4.1.1.3, 4.1.2.14, 4.1.3.16
   pyruvate + glyoxylate <=> D-4-hydroxy-2-oxoglutarate  (intracellular)
   Genes: NATOC_RS12190

20. D-Aspartate:2-oxoglutarate aminotransferase (MNXR59767_i), EC 2.6.1.21
   4-hydroxy-L-glutamate(1-) + oxaloacetate <=> D-4-hydroxy-2-oxoglutarate + D-aspartate(1-)  (intracellular)
   Genes: NATOC_RS04790 or NATOC_RS17485 or NATOC_RS20165

21. L-Glutamate:ammonia ligase (ADP-forming) (MNXR32767_i), EC 6.3.1.2
   H(+) + L-glutamine zwitterion + ADP + phosphate <=> NH4(+) + ATP + L-glutamate  (intracellular)
   Genes: glnA

22. L-Glutamine amidohydrolase (MNXR32746_i), EC 1.4.1.13, 1.4.7.1, 3.5.1.2, 3.5.1.38, 4.3.3.6, 6.3.5.4, 6.3.5.5
   H2O + L-glutamine zwitterion <=> NH4(+) + L-glutamate  (intracellular)
   Genes: glnA

23. N2-Acetyl-L-ornithine:L-glutamate N-acetyltransferase (MNXR33559_i), EC 2.3.1.35
   L-ornithinium(1+) + N-acetyl-L-glutamate(2-) <=> N(2)-acetyl-L-ornithine zwitterion + L-glutamate  (intracellular)
   Genes: NATOC_RS00080 or NATOC_RS00100 or NATOC_RS03695 or NATOC_RS11500 or NATOC_RS14810

24. 4-Guanidinobutanamide amidohydrolase (MNXR55041_i), EC 3.5.1.4
   H2O + 4-guanidiniumylbutanamide(1+) <=> 4-guanidinobutanoic acid zwitterion + NH4(+)  (intracellular)
   Genes: NATOC_RS01465 or NATOC_RS03645 or NATOC_RS05800 or NATOC_RS09625

25. N-Acetylputrescine:oxygen oxidoreductase(deaminating)(flavin-containing) (MNXR55048_i), EC 1.4.3.4
   H(+) + NH4(+) + 4-acetamidobutanal + hydrogen peroxide <=> H(+) + N-acetylputrescinium + H2O + dioxygen  (intracellular)
   Genes: NATOC_RS02780

26. N-acetyl-L-citrulline amidohydrolase (MNXR8886_i), EC 3.5.1.16, 3.5.1.-
   H2O + N-acetyl-L-citrullinate <=> L-citrulline zwitterion + acetate  (intracellular)
   Genes: NATOC_RS00080 or NATOC_RS00100 or NATOC_RS03695 or NATOC_RS11500 or NATOC_RS14810

27. ATP:N-acetyl-L-glutamate 5-phosphotransferase (MNXR382_i), EC 2.7.2.8
   ATP + N-acetyl-L-glutamate(2-) <=> N-acetyl-L-gamma-glutamyl phosphate(3-) + ADP  (intracellular)
   Genes: NATOC_RS00720

28. N-Methylimidazolidine-2,4-dione amidohydrolase (ATP-hydrolysing) (MNXR6117_i), EC 3.5.2.14
   2 H(+) + N-carbamoylsarcosinate + ADP + phosphate <=> N-methylhydantoin + 2 H2O + ATP  (intracellular)
   Genes: NATOC_RS11670 or NATOC_RS11675

29. Creatinine amidohydrolase (MNXR6028_i), EC 3.5.2.10
   creatinine + H2O <=> creatine zwitterion  (intracellular)
   Genes: NATOC_RS01335 or NATOC_RS03200 or NATOC_RS12170 or NATOC_RS21245

Genes: NATOC_RS07070, ureC, NATOC_RS07080, NATOC_RS00695, argH, NATOC_RS04550, gdhB, NATOC_RS04790, gltB, NATOC_RS17485, NATOC_RS20165, glnA, argF, rocF, NATOC_RS00720, argC, NATOC_RS00725, NATOC_RS00080, NATOC_RS00100, NATOC_RS03695, NATOC_RS11500, NATOC_RS14810, NATOC_RS12595, NATOC_RS12190, NATOC_RS11670, NATOC_RS11675, NATOC_RS01465, NATOC_RS03645, NATOC_RS05800, NATOC_RS09625, NATOC_RS11780, speB, NATOC_RS02780, NATOC_RS07780, NATOC_RS12075, NATOC_RS17280, NATOC_RS01335, NATOC_RS03200, NATOC_RS12170, NATOC_RS21245